One subsystem of AGORA2 Escherichia coli P0302308 14, a genome-scale metabolic model of Escherichia coli P0302308 14, version 2.01: 14 reactions and 13 genes.

- D-ribulose 5-phosphate(2-) -> 3,4-dihydroxy-2-butanone 4-phosphate + Formate + H+ in the cytosol. 3,4-Dihydroxy-2-butanone-4-phosphate synthase (EC 4.1.99.12), encoded by 1116162.3.3417_6.peg.
- 4-(1-D-Ribitylamino)-5-aminouracil + 3,4-dihydroxy-2-butanone 4-phosphate -> 6,7-Dimethyl-8-(1-D-ribityl)lumazine + 2 H2O + phosphate in the cytosol. riboflavin synthase (EC 2.5.1.9), encoded by 1116162.3.485_8.peg.
- 2 6,7-Dimethyl-8-(1-D-ribityl)lumazine -> 4-(1-D-Ribitylamino)-5-aminouracil + Riboflavin in the cytosol. riboflavin synthase (EC 2.5.1.9), encoded by 1116162.3.1862_10.peg.
- ATP + Riboflavin -> ADP + FMN + H+ in the cytosol. Riboflavin Kinase (EC 2.7.1.26), encoded by 1116162.3.16_19_17.peg.
- ATP + FMN + H+ -> FAD + Diphosphate in the cytosol. FMN Adenylyltransferase (EC 2.7.7.2), encoded by 1116162.3.16_19_17.peg.
- FMN + H+ + NADH -> Reduced FMN + NAD+ in the cytosol. FMN reductase (EC 1.5.1.29), encoded by ECP030230814_RS05940.
- 2,5-Diamino-6-(ribosylamino)-4-(3H)-pyrimidinone 5-phosphate + H2O + H+ -> 5-Amino-6-(5-phosphoribosylamino)uracil + Ammonium in the cytosol. diaminohydroxyphosphoribosylaminopryrimidine deaminase (25drapp) (EC 3.5.4.26), encoded by 1116162.3.484_2_5.peg.
- 5-Amino-6-(5-phosphoribosylamino)uracil + H+ + NADPH -> 5-Amino-6-(5-phosphoribitylamino)uracil + NADP+ in the cytosol. 5-amino-6-(5-phosphoribosylamino)uracil reductase (EC 1.1.1.193), encoded by 1116162.3.484_2_5.peg.
- 5-Amino-6-(5-phosphoribitylamino)uracil + H2O -> 4-(1-D-Ribitylamino)-5-aminouracil + phosphate in the cytosol. pyrimidine phosphatase (EC 3.1.3.-), no gene assigned.
- 4 Fe2+ + 4 H+ + O2 -> 4 Fe3+ + 2 H2O in the cytosol. Ferroxidase (EC 1.16.3.1), encoded by ECP030230814_RS04850.
- GTP + 3 H2O -> 2,5-Diamino-6-hydroxy-4-(5-phosphoribosylamino)-pyrimidine + Formate + 2 H+ + Diphosphate in the cytosol. GTP cyclohydrolase II (EC 3.5.4.25), encoded by 1116162.3.1506.peg.
- 2,5-Diamino-6-hydroxy-4-(5-phosphoribosylamino)-pyrimidine + H2O + H+ -> 5-Amino-6-(5-phosphoribosylamino)uracil + Ammonium in the cytosol. diaminohydroxyphosphoribosylaminopyrimidine deaminase (EC 3.5.4.26), encoded by ECP030230814_RS02430 and ECP030230814_RS02430.
- ATP + GTP -> AMP + Guanosine 3-diphosphate 5-triphosphate + H+ in the cytosol. GTP diphosphokinase (EC 2.7.6.5), encoded by ECP030230814_RS15355 or ECP030230814_RS20345.
- H2O + NMN -> phosphate + N-Ribosylnicotinamide in the cytosol. 5-Nucleotidase (dTMP) (EC 3.1.3.35, 3.1.3.5, 3.1.3.89), encoded by ECP030230814_RS02780 or ECP030230814_RS22535.

Subsystem: Vitamin B2 metabolism